One subsystem of AGORA2 Escherichia coli 88 0221, a genome-scale metabolic model of Escherichia coli 88 0221, version 2.01: 8 reactions and 18 genes.

- 4-Aminobutanal + H2O + NAD+ → 4-Aminobutanoate + 2 H+ + NADH in the cytosol. Aminobutyraldehyde Dehydrogenase (EC 1.2.1.-, 1.2.1.19, 1.2.1.3), encoded by (WP_000153502.1 or WP_001301920.1 or WP_001075666.1 or WP_000048659.1 or WP_000115947.1) or BD07_RS14485 or (WP_000799956.1 or BD07_RS04190) or BD07_RS14595.
- 4-Aminobutanal + H2O + NADP+ ⇌ 4-Aminobutanoate + 2 H+ + NADPH in the cytosol. 4-Aminobutyraldehyde:nad[c]+ oxidoreductase (EC 1.2.1.3), encoded by WP_001301920.1 or WP_000153502.1 or WP_000115947.1 or WP_001075666.1 or WP_000048659.1.
- L-aspartate + H+ → beta-alanine + CO2 in the cytosol. Aspartate 1-Decarboxylase (EC 4.1.1.11, 4.1.1.15), encoded by 1005397.3.383.peg.
- Anserine + H2O ⇌ 3-Methylhistidine + beta-alanine in the cytosol. beta-Alanyl-N(pai)-methyl-L-histidine hydrolase, encoded by WP_000444585.1.
- beta-Alanopine + H2O + NAD+ ⇌ beta-alanine + H+ + NADH + Pyruvate in the cytosol. N-(D-1-carboxyethyl)-beta-alanine:NAD+ oxidoreductase(beta-alanine-forming), encoded by WP_000624372.1 or BD07_RS22355.
- H2O + N-Acetyl-beta-alanine ⇌ Acetate + beta-alanine in the cytosol. N-Acetyl-beta-alanine amidohydrolase, encoded by WP_000271153.1 or BD07_RS19205 or WP_001301829.1.
- beta-Alanyl-CoA ⇌ H+ + Ammonium + acryloyl-CoA(4-) in the cytosol. beta-Alanyl-CoA cmmonia-lyase, encoded by WP_001230094.1 or BD07_RS01280.
- beta-Aminopropion aldehyde + H2O + NAD+ → beta-alanine + 2 H+ + NADH in the cytosol. Beta-Aminopropion Aldehyde:NAD+ Oxidoreductase, encoded by (WP_001301920.1 or WP_000153502.1 or WP_000115947.1 or WP_000048659.1 or WP_001075666.1) or BD07_RS14595.

Subsystem: Beta-alanine metabolism